Organism: Escherichia coli O157:H7 str. TW14359
Category: Metabolite Pathway / Metabolic
Propagated by homology from SMP0001017

Summary
Phospholipids are membrane components in E. coli. The major phospholipids of E. coli are phosphatidylethanolamine, phosphatidylglycerol, and cardiolipin. All phospholipids contain sn-glycerol-3-phosphate esterified with fatty acids at the sn-1 and sn-2 positions. The reaction starts from a glycerone phosphate (dihydroxyacetone phosphate) produced in glycolysis. The glycerone phosphate is transformed into an sn-glycerol 3-phosphate (glycerol 3 phosphate) by NADPH-driven glycerol-3-phosphate dehydrogenase. sn-Glycerol 3-phosphate is transformed to a 1-acyl-sn-glycerol 3-phosphate (lysophosphatidic acid). This can be achieved by an sn-glycerol-3-phosphate acyltransferase that interacts either with a long-chain acyl-CoA or with an acyl-[acp]. The 1-acyl-sn-glycerol 3-phosphate is transformed into a 1,2-diacyl-sn-glycerol 3-phosphate (phosphatidic acid) through a 1-acylglycerol-3-phosphate O-acyltransferase. This compound is then converted into a CPD-diacylglycerol through a CTP phosphatidate cytididyltransferase. CPD-diacylglycerol can be transformed either into an L-1-phosphatidylserine or an L-1-phosphatidylglycerol-phosphate through a phosphatidylserine synthase or a phosphatidylglycerophosphate synthase, respectively. The L-1-phosphatidylserine transforms into L-1-phosphatidylethanolamine through a phosphatidylserine decarboxylase. On the other hand, L-1-phosphatidylglycerol-phosphate gets transformed into an L-1-phosphatidyl-glycerol through a phosphatidylglycerophosphatase. These 2 products combine to produce a cardiolipin and an ethanolamine. The L-1 phosphatidyl-glycerol can also interact with cardiolipin synthase resulting in a glycerol and a cardiolipin.

References
PMID 8041620, PMID 9278503, PMID 16738553, PMID 10074094, PMID 6251087, PMID 6997313, PMID 1557036, PMID 2995358, PMID 2002065, PMID 9205837, PMID 3042771, PMID 7610040, PMID 2846511, PMID 8940025, PMID 9097039

Pathway: Phospholipid Biosynthesis (SMP0464938)